One subsystem of Path2Models BMID000000141222, a genome-scale metabolic model of Geobacillus sp. (strain Y412MC61): 2 reactions and 7 genes.
The model assigns no subsystems; reactions are grouped by the KEGG pathway of their KEGG reaction, so a group may be only a fragment of its pathway. Arrows are two-way because the pipeline did not curate directions.

reaction | equation | compartment | EC | gene rule | PMID
Urea amidohydrolase | 2 H(+) + urea + H2O ⇌ CO(2) + 2 NH4(+) | intracellular | 3.5.1.5 | GYMC61_2771 or GYMC61_2772 or GYMC61_2773 or MetaCyc_GI3L_2877_MONOMER or MetaCyc_GI3L_2878_MONOMER or MetaCyc_GI3L_2879_MONOMER | -
urea-1-carboxylate amidohydrolase | 3 H(+) + urea-1-carboxylate + H2O ⇌ 2 CO(2) + 2 NH4(+) | intracellular | 3.5.1.54 | MetaCyc_GI3L_2430_MONOMER | -

Genes: GYMC61_2771, GYMC61_2772, GYMC61_2773, MetaCyc_GI3L_2877_MONOMER, MetaCyc_GI3L_2878_MONOMER, MetaCyc_GI3L_2879_MONOMER, MetaCyc_GI3L_2430_MONOMER

Subsystem: Atrazine degradation